Vitamins and Cofactor Biosynthesis in an organism or community that the file does not name
Subsystem of SRR9220717.asm1 (Gibbons-Lab/2021_microbiome_course_data), a genome-scale metabolic model of an organism or community that the file does not name. It holds 7 reactions and 6 genes.
The model file names no subsystems; reactions are grouped by the subsystem or pathway that their identifiers have in BiGG, VMH, KEGG or MetaCyc, so a group may be only a fragment of its pathway.

- Adenosyl-cobyric acid + D-1-Aminopropan-2-ol O-phosphate + ATP → Adenosyl cobinamide phosphate + ADP + H+ + Phosphate in the cytosol. Adenosylcobinamide-phosphate synthase (EC 6.3.1.10), encoded by k141_103_20 or k141_215_385.
- 4-Amino-5-hydroxymethyl-2-methylpyrimidine + CTP → 4-Amino-2-methyl-5-phosphomethylpyrimidine + CDP + H+ in the cytosol. Hydroxymethylpyrimidine kinase (CTP), encoded by k141_138_34.
- 4-Amino-5-hydroxymethyl-2-methylpyrimidine + UTP → 4-Amino-2-methyl-5-phosphomethylpyrimidine + H+ + UDP in the cytosol. Hydroxymethylpyrimidine kinase (UTP), encoded by k141_138_34.
- 4-Amino-5-hydroxymethyl-2-methylpyrimidine + GTP → 4-Amino-2-methyl-5-phosphomethylpyrimidine + GDP + H+ in the cytosol. Hydroxymethylpyrimidine kinase (GTP), encoded by k141_138_34.
- FADH2 + H+ + 5,10-Methylenetetrahydrofolate → 5-Methyltetrahydrofolate + FAD in the cytosol. 5,10-methylenetetrahydrofolate reductase (FADH2) (EC 1.7.99.5), encoded by k141_118_8.
- D-4'-Phosphopantothenate + CTP + L-Cysteine → N-((R)-4-Phosphopantothenoyl)-L-cysteine + CDP + H+ + Phosphate in the cytosol. Phosphopantothenate-cysteine ligase (EC 6.3.2.5), encoded by k141_121_18.
- 3 Menaquinone 8 + Protoporphyrinogen IX → 3 Menaquinol 8 + Protoporphyrin in the cytosol. Protoporphyrinogen oxidase (anaerobic, menaquinone), encoded by k141_179_1.

Genes: k141_103_20, k141_215_385, k141_138_34, k141_118_8, k141_121_18, k141_179_1